A KEGG organism pathway
Organism: Streptomyces sp. HP-A2021 (Prokaryotes > Bacteria > Actinomycetota > Streptomyces)
Derived from the reference map by orthology, which does not show that the pathway is active here.
Only part of this genome's gene assignments is listed here.

Genes
rho (MQE23_03455): transcription termination factor Rho [K03628]
rho (MQE23_14675): transcription termination factor Rho [K03628]
MQE23_12305: RecQ family ATP-dependent DNA helicase [K03654; EC 5.6.2.4]
recQ (MQE23_18575): DNA helicase RecQ [K03654; EC 5.6.2.4]
dnaK (MQE23_08835): molecular chaperone DnaK [K04043]
dnaK (MQE23_20535): molecular chaperone DnaK [K04043]
groL (MQE23_17635): chaperonin GroEL [K04077; EC 5.6.1.7]
groL (MQE23_24695): chaperonin GroEL [K04077; EC 5.6.1.7]

This pathway is RNA degradation - Streptomyces sp. HP-A2021.
KEGG pathway sthp03018
Class: Genetic Information Processing > Folding, sorting and degradation

The correct processing, quality control and turnover of cellular RNA molecules are critical to many aspects in the expression of genetic information. In eukaryotes, two major pathways of mRNA decay exist and both pathways are initiated by poly(A) shortening of the mRNA. In the 5' to 3' pathway, this is followed by decapping which then permits the 5' to 3' exonucleolytic degradation of transcripts. In the 3' to 5' pathway, the exosome, a large multisubunit complex, plays a key role. The exosome exists in archaeal cells, too. In bacteria, endoribonuclease E, a key enzyme involved in RNA decay and processing, organizes a protein complex called degradosome. RNase E or R interacts with the phosphate-dependent exoribonuclease polynucleotide phosphorylase, DEAD-box helicases, and additional factors in the RNA-degrading complex.
